zeta_proteobacterium_SCGC_AB-137-I08_SEED_model (sandialabs/RetSynth): Glycolysis / Gluconeogenesis
Organism: an organism or community that the file does not name
12 reactions and 14 genes.
The model file names no subsystems; reactions are grouped by the subsystem or pathway that their identifiers have in BiGG, VMH, KEGG or MetaCyc, so a group may be only a fragment of its pathway.

1. 2-Phospho-D-glycerate hydro-lyase, EC 4.2.1.11
   2-Phospho-D-glycerate <=> H2O + Phosphoenolpyruvate  (cytosol_0)
   Genes: kb|g.29778.CDS.2096

2. ATP:pyruvate O2-phosphotransferase, EC 2.7.1.40
   ATP + Pyruvate <=> Phosphoenolpyruvate + ADP  (cytosol_0)
   Genes: kb|g.29778.CDS.1980

3. alpha-D-Glucose 1-phosphate 1,6-phosphomutase, EC 5.4.2.2
   Glucose-1-phosphate <=> D-glucose-6-phosphate  (cytosol_0)
   Genes: kb|g.29778.CDS.1588

4. alpha-D-Glucose 6-phosphate ketol-isomerase, EC 5.1.3.15
   D-glucose-6-phosphate <=> beta-D-Glucose 6-phosphate  (cytosol_0)
   Genes: kb|g.29778.CDS.1423

5. beta-D-Glucose 6-phosphate ketol-isomerase, EC 5.3.1.9
   beta-D-Glucose 6-phosphate <=> D-fructose-6-phosphate  (cytosol_0)
   Genes: kb|g.29778.CDS.1727 or kb|g.29778.CDS.1423

6. Acetaldehyde:NAD+ oxidoreductase, EC 1.2.1.3
   H2O + NAD + Acetaldehyde => 2 H+ + NADH + Acetate  (cytosol_0)
   Genes: kb|g.29778.CDS.1629

7. Acetate:CoA ligase (AMP-forming), EC 6.2.1.1
   H+ + ATP + Acetate + CoA <=> AMP + PPi + Acetyl-CoA  (cytosol_0)
   Genes: kb|g.29778.CDS.561

8. acetyl-CoA:enzyme N6-(dihydrolipoyl)lysine S-acetyltransferase, EC 2.3.1.12
   Dihydrolipoamide + Acetyl-CoA <=> CoA + S-Acetyldihydrolipoamide  (cytosol_0)
   Genes: kb|g.29778.CDS.1754

9. 2-(alpha-Hydroxyethyl)thiamine diphosphate:lipoamide, EC 1.2.4.1
   Lipoamide + 2-Hydroxyethyl-ThPP <=> S-Acetyldihydrolipoamide + TPP  (cytosol_0)
   Genes: kb|g.29778.CDS.1650 and kb|g.29778.CDS.1568

10. pyruvate:thiamin diphosphate acetaldehydetransferase, EC 2.2.1.6
   H+ + Pyruvate + TPP => 2-Hydroxyethyl-ThPP + CO2  (cytosol_0)
   Genes: (kb|g.29778.CDS.999 and kb|g.29778.CDS.1264) or (kb|g.29778.CDS.1650 and kb|g.29778.CDS.1568)

11. D-Glyceraldehyde-3-phosphate:NAD+ oxidoreductase(phosphorylating), EC 1.2.1.13
   Glyceraldehyde3-phosphate + Phosphate + NAD <=> NADH + 1,3-Bisphospho-D-glycerate  (cytosol_0)
   Genes: kb|g.29778.CDS.2169

12. ATP:3-phospho-D-glycerate 1-phosphotransferase, EC 2.7.2.3
   H+ + ATP + 3-Phosphoglycerate <=> ADP + 1,3-Bisphospho-D-glycerate  (cytosol_0)
   Genes: kb|g.29778.CDS.2008